AGORA2 Bacillus pumilus TUAT1: Starch and sucrose metabolism
Organism: Bacillus pumilus TUAT1
6 reactions and 6 genes.

reaction | equation | compartment | EC | gene rule | PMID
1,4-beta-D-Glucan glucohydrolase | cellobiose + Water → 2 D-glucose | cytosol | 3.2.1.21 | Bacillus_pumilus_TUAT1__.RAST.CDS.259 or Bacillus_pumilus_TUAT1__.RAST.CDS.2193 or Bacillus_pumilus_TUAT1__.RAST.CDS.3780 or Bacillus_pumilus_TUAT1__.RAST.CDS.3686 | -
beta-glucosidase (methyl-alpha-D-glucoside) | Water + alpha-Methyl-D-glucoside ⇌ D-glucose + methanol | cytosol | 3.2.1.21 | Bacillus_pumilus_TUAT1__.RAST.CDS.3686 or Bacillus_pumilus_TUAT1__.RAST.CDS.2193 or Bacillus_pumilus_TUAT1__.RAST.CDS.259 or Bacillus_pumilus_TUAT1__.RAST.CDS.3780 | -
beta-glucosidase | Water + beta-Methylglucoside ⇌ D-glucose + methanol | cytosol | 3.2.1.21 | Bacillus_pumilus_TUAT1__.RAST.CDS.3686 or Bacillus_pumilus_TUAT1__.RAST.CDS.259 or Bacillus_pumilus_TUAT1__.RAST.CDS.2193 or Bacillus_pumilus_TUAT1__.RAST.CDS.3780 | -
beta-fructofuranosidase | Water + Sucrose 6-phosphate → D-Fructose + D-Glucose 6-phosphate | cytosol | 3.2.1.26 | - | -
Glucose-1-phosphate cytidylyltransferase (EC 2.7.7.33) | CTP + D-Glucose 1-phosphate + proton ⇌ CDPglucose + Diphosphate | cytosol | 2.7.7.33 | Bacillus_pumilus_TUAT1__.RAST.CDS.704 | -
trehalose-6-phosphate hydrolase | Water + alpha,alpha-Trehalose 6-phosphate → D-Glucose 6-phosphate + D-glucose | cytosol | 3.2.1.93 | Bacillus_pumilus_TUAT1__.RAST.CDS.759 | -

Genes: Bacillus_pumilus_TUAT1__.RAST.CDS.259, Bacillus_pumilus_TUAT1__.RAST.CDS.2193, Bacillus_pumilus_TUAT1__.RAST.CDS.3780, Bacillus_pumilus_TUAT1__.RAST.CDS.3686, Bacillus_pumilus_TUAT1__.RAST.CDS.704, Bacillus_pumilus_TUAT1__.RAST.CDS.759